Glutathione metabolism in Morganella morganii subsp. morganii KT
Subsystem of Path2Models BMID000000142651, a genome-scale metabolic model of Morganella morganii subsp. morganii KT. It holds 15 reactions and 17 genes.
The model assigns no subsystems; reactions are grouped by the KEGG pathway of their KEGG reaction, so a group may be only a fragment of its pathway. Arrows are two-way because the pipeline did not curate directions.

1. D-glucose-6-phosphate:NADP+ 1-oxidoreductase, EC 1.1.1.49
   H(+) + 6-O-phosphono-D-glucono-1,5-lactone + NADPH <=> NADP(+) + beta-D-glucose 6-phosphate(2-)  (intracellular)
   Genes: MU9_2067

2. 6-phospho-D-gluconate:NADP+ 2-oxidoreductase (decarboxylating), EC 1.1.1.-, 1.1.1.44
   CO(2) + D-ribulose 5-phosphate(2-) + NADPH <=> 6-phosphonatooxy-D-gluconate + NADP(+)  (intracellular)
   Genes: MU9_1477

3. Isocitrate:NADP+ oxidoreductase (decarboxylating), EC 1.1.1.42
   CO(2) + 2-oxoglutarate + NADPH <=> NADP(+) + isocitrate(3-)  (intracellular)
   Genes: MU9_2694

4. glutathione:NADP+ oxidoreductase, EC 1.6.4.2, 1.8.1.7
   H(+) + glutathione disulfide(2-) + NADPH <=> NADP(+) + 2 glutathione  (intracellular)
   Genes: MU9_645

5. gamma-L-glutamyl-L-cysteine:glycine ligase (ADP-forming), EC 6.3.2.3
   H(+) + glutathione + ADP + phosphate <=> glycine + ATP + L-gamma-glutamyl-L-cysteinate(1-)  (intracellular)
   Genes: MU9_1254

6. L-glutamate:L-cysteine gamma-ligase (ADP-forming), EC 6.3.2.2
   H(+) + L-gamma-glutamyl-L-cysteinate(1-) + ADP + phosphate <=> ATP + L-cysteine zwitterion + L-glutamate  (intracellular)
   Genes: MU9_1292

7. L-cysteinylglycine dipeptidase, EC 3.4.11.1, 3.4.11.2, 3.4.11.23, 3.4.13.-, 3.4.13.18, 3.4.13.3
   H2O + L-cysteinylglycine <=> glycine + L-cysteine zwitterion  (intracellular)
   Genes: MU9_1555 or MU9_141 or MU9_1704 or MU9_1279

8. R04951, EC 3.4.11.1, 3.4.11.2, 3.4.11.23, 3.4.13.-
   H2O + R-S-Cysteinylglycine <=> S-alkyl-L-cysteine + glycine  (intracellular)
   Genes: MU9_1555 or MU9_141 or MU9_1704 or MU9_1279

9. (5-Glutamyl)-peptide:amino-acid 5-glutamyltransferase, EC 2.3.2.2
   H2O + R-S-Glutathione <=> H(+) + R-S-Cysteinylglycine + L-glutamate  (intracellular)
   Genes: MU9_1188

10. glutathione gamma-glutamylaminopeptidase, EC 2.3.2.2, 3.4.11.4, 3.4.19.13
   H2O + glutathione <=> L-cysteinylglycine + L-glutamate  (intracellular)
   Genes: MU9_1188

11. glutathione:L-amino-acid 5-glutamyltransferase, EC 2.3.2.2
   H(+) + an L-amino acid + glutathione <=> 5-L-glutamyl amino acid + L-cysteinylglycine  (intracellular)
   Genes: MU9_1188

12. RX:glutathione R-transferase, EC 2.5.1.18
   hexyl group + R-S-Glutathione <=> glutathione + RX  (intracellular)
   Genes: MU9_105 or MU9_2381 or MU9_2530 or MU9_2996

13. gamma-L-glutamyl-L-cysteinyl-glycine:spermidine ligase (ADP-forming), EC 6.3.1.8, 6.3.1.9
   H(+) + glutathionylspermidinium(2+) + ADP + phosphate <=> spermidine(3+) + ATP + glutathione  (intracellular)
   Genes: MU9_3160

14. gamma-L-glutamyl-L-cysteinyl-glycine:spermidine amidase, EC 3.5.1.-, 3.5.1.78
   spermidine(3+) + glutathione <=> glutathionylspermidinium(2+) + H2O  (intracellular)
   Genes: MU9_3160

15. L-ornithine carboxy-lyase (putrescine-forming), EC 4.1.1.17
   H(+) + L-ornithinium(1+) <=> putrescine + CO(2)  (intracellular)
   Genes: MU9_3006

Genes: MU9_1477, MU9_2067, MU9_3006, MU9_1555, MU9_141, MU9_1704, MU9_1279, MU9_1188, MU9_2694, MU9_1254, MU9_1292, MU9_105, MU9_2381, MU9_2530, MU9_2996, MU9_3160, MU9_645